One subsystem of AGORA2 Acinetobacter baumannii AB5256, a genome-scale metabolic model of Acinetobacter baumannii AB5256, version 2.01: 20 reactions and 8 genes.

reaction | equation | compartment | EC | gene rule | PMID
S-adenosylmethione:2-demthylmenaquinone methyltransferase (menaquinone 8) | 2-Demethylmenaquinone 8 + S-Adenosyl-L-methionine ⇌ S-Adenosyl-L-homocysteine + H+ + Menaquinone 8 | cytosol | - | 1116235.3.1217.peg | -
3-demethylubiquinone-9 3-o-methyltransferase | S-Adenosyl-L-methionine + 2-Octaprenyl-3-methyl-5-hydroxy-6-methoxy-1,4-benzoquinone ⇌ S-Adenosyl-L-homocysteine + Ubiquinone-8 | cytosol | 2.1.1.64 | 1116235.3.792_10.peg | -
Chorismate pyruvate lyase | chorismate → 4-hydroxybenzoate + Pyruvate | cytosol | 4.1.3.40 | 1116235.3.3348_1.peg | -
Hydroxybenzoate octaprenyltransferase | 4-hydroxybenzoate + all-trans-Octaprenyl diphosphate → 3-Octaprenyl-4-hydroxybenzoate + Diphosphate | cytosol | 2.5.1.39 | 1116235.3.3347_5.peg | -
Octaprenyl-hydroxybenzoate decarboxylase | 3-Octaprenyl-4-hydroxybenzoate + H+ → 2-Octaprenylphenol + CO2 | cytosol | 4.1.1.- | 1116235.3.1214_7.peg | -
R04987 | 2-Octaprenylphenol + H+ + NADPH + O2 → 2-Octaprenyl-6-hydroxyphenol + H2O + NADP+ | cytosol | 1.14.13.- | 1116235.3.1751.peg | -
2-octaprenyl-6-hydroxyphenol methylase | 2-Octaprenyl-6-hydroxyphenol + S-Adenosyl-L-methionine → 2-Octaprenyl-6-methoxyphenol + S-Adenosyl-L-homocysteine + H+ | cytosol | 2.1.1.222, 2.1.1.64 | 1116235.3.792_10.peg | -
2-octaprenyl-6-methoxyphenol hydroxylase | 2-Octaprenyl-6-methoxyphenol + O2 → 2-Octaprenyl-6-methoxy-1,4-benzoquinone + H2O | cytosol | 1.14.13.- | 1116235.3.1750.peg | -
2-octaprenyl-6-methoxyphenol hydroxylase (anaerobic) | 2-Octaprenyl-6-methoxyphenol + 2 ATP + 3 H2O + NAD+ → 2-Octaprenyl-6-methoxy-1,4-benzoquinol + 2 ADP + 3 H+ + NADH + 2 phosphate | cytosol | 1.14.13.- | - | -
2-Octaprenyl-6-methoxy-benzoquinol methylase | 2-Octaprenyl-6-methoxy-1,4-benzoquinol + S-Adenosyl-L-methionine → 2-Octaprenyl-3-methyl-6-methoxy- 1,4-benzoquinol + S-Adenosyl-L-homocysteine + H+ | cytosol | 2.1.1.201 | - | -
2-Octaprenyl-3-methyl-6-methoxy-1,4-benzoquinol hydroxylase (anaerobic) | 2-Octaprenyl-3-methyl-6-methoxy- 1,4-benzoquinol + 2 ATP + 3 H2O + NAD+ → 2-Octaprenyl-3-methyl-5-hydroxy-6-methoxy-1,4-benzoquinol + 2 ADP + 3 H+ + NADH + 2 phosphate | cytosol | 1.14.13.- | - | -
3-Dimethylubiquinonol 3-methyltransferase | 2-Octaprenyl-3-methyl-5-hydroxy-6-methoxy-1,4-benzoquinol + S-Adenosyl-L-methionine → S-Adenosyl-L-homocysteine + H+ + Ubiquinol-8 | cytosol | 2.1.1.64 | - | -
2-Octaprenylphenol hydroxylase (anaerobic) | 2-Octaprenylphenol + 2 ATP + 3 H2O + NAD+ → 2-Octaprenyl-6-hydroxyphenol + 2 ADP + 3 H+ + NADH + 2 phosphate | cytosol | - | - | -
2 succinyl 6 hydroxy 2 4 cyclohexadiene 1 carboxylate synthase | 2-Oxoglutarate + H+ + Isochorismate ⇌ 2-Succinyl-6-hydroxy-2,4-cyclohexadiene-1-carboxylate + CO2 + Pyruvate | cytosol | 4.2.99.20, 2.2.1.9 | - | -
O-succinylbenzoate-CoA synthase | 2-Succinyl-6-hydroxy-2,4-cyclohexadiene-1-carboxylate → H2O + o-Succinylbenzoate | cytosol | 4.2.1.- | - | -
o-succinylbenzoate-CoA ligase | ATP + CoA + o-Succinylbenzoate → AMP + Diphosphate + O-Succinylbenzoyl-CoA | cytosol | 6.2.1.26 | - | -
naphthoate synthase | O-Succinylbenzoyl-CoA → CoA + 1,4-Dihydroxy-2-naphthoate | cytosol | 4.1.3.36 | - | -
1,4-dihydroxy-2-naphthoate octaprenyltransferase | 1,4-Dihydroxy-2-naphthoate + H+ + all-trans-Octaprenyl diphosphate → 2-Demethylmenaquinol 8 + CO2 + Diphosphate | cytosol | 2.5.1.74 | - | -
S-adenosylmethione:2-demthylmenaquinole methyltransferase (menaquinone 8) | 2-Demethylmenaquinol 8 + S-Adenosyl-L-methionine → S-Adenosyl-L-homocysteine + H+ + Menaquinol 8 | cytosol | 2.1.1.163 | - | -
isochorismate synthase | chorismate ⇌ Isochorismate | cytosol | 5.4.99.6 | H022_RS0117645 | -

Genes: 1116235.3.1750.peg, 1116235.3.1217.peg, 1116235.3.3348_1.peg, 1116235.3.792_10.peg, 1116235.3.3347_5.peg, H022_RS0117645, 1116235.3.1751.peg, 1116235.3.1214_7.peg

Subsystem: Ubiquinone and other terpenoid-quinone biosynthesis